Generic genome-scale metabolic model of Homo sapiens (QuantitativeBiology/ai-hackathon-humangem): Phenylalanine metabolism
Organism: Homo sapiens
6 reactions and 3 genes.

reaction | equation | compartment | EC | gene rule | PMID
Phenylalanine Transaminase, Mitochondrial | AKG + phenylalanine ⇌ glutamate + phenylpyruvate | mitochondria | 2.6.1.58 | GOT2 or TAT | -
Formation of Phenyl-Lactate | NAD+ + Phenyllactate ⇌ H+ + NADH + phenylpyruvate | cytosol | 1.1.1.28 | - | -
Hydroxylation of 3- (3-Hydroxyphenyl)Propionate | H+ + NADPH + O2 + 3-(3-Hydroxy-Phenyl)Propionate → H2O + NADP+ + 3-(3-Hydroxy-Phenyl)Propionate Hydroxy Derivative | cytosol | 3.1.1.4 | - | 11375750
Glucuronidation of 3- (3-Hydroxyphenyl)Propionate Hydroxy Derivative | UDP-glucuronate + 3-(3-Hydroxy-Phenyl)Propionate Hydroxy Derivative → H+ + UDP + 3-(3-Hydroxy-Phenyl)Propionate Hydroxy Derivative Glucuronide | cytosol | - | - | 11375750
phenylacetate-CoA ligase, mitochondrial | ATP + CoA + phenylacetate → AMP + phenylacetyl-CoA + PPi | mitochondria | - | - | -
Glycine-N-Acetyltransferase | glycine + phenylacetyl-CoA ⇌ CoA + H+ + phenylacetylglycine | mitochondria | 2.3.1.13 | GLYAT | 18854818, 21591676